AGORA2 Salmonella enterica subsp enterica serovar Typhi str CR0044: Peptide metabolism
Organism: Salmonella enterica subsp enterica serovar Typhi str CR0044
18 reactions and 8 genes.

1. Hydrolysis of L-alanyl-L-aspartate, EC 3.4.11.23
   L-alanyl-L-aspartate + Water ⇌ L-alanine + L-aspartate  (cytosol)
   Genes: (WP_001018214.1 or Y3Y_RS0111625) or Y3Y_RS0123700 or Y3Y_RS0103600 or Y3Y_RS0114695 or (WP_000133543.1 or Y3Y_RS0109190) or Y3Y_RS0123430
   MetaNetX MNXR63966

2. Hydrolysis of L-alanyl-L-glutamine, EC 3.4.11.23
   L-alanyl-L-glutamine + Water ⇌ L-alanine + L-glutamine  (cytosol)
   Genes: (WP_001018214.1 or Y3Y_RS0111625) or Y3Y_RS0123700 or Y3Y_RS0103600 or Y3Y_RS0114695 or (WP_000133543.1 or Y3Y_RS0109190) or Y3Y_RS0123430
   MetaNetX MNXR63967

3. Hydrolysis of L-alanyl-L-glutamate, EC 3.4.11.23
   L-alanyl-L-glutamate + Water ⇌ L-alanine + L-glutamate  (cytosol)
   Genes: (WP_001018214.1 or Y3Y_RS0111625) or Y3Y_RS0123700 or Y3Y_RS0103600 or Y3Y_RS0114695 or (Y3Y_RS0109190 or WP_000133543.1) or Y3Y_RS0123430
   MetaNetX MNXR46338

4. Hydrolysis of L-alanylglycine, EC 3.4.11.23
   L-alanylglycine + Water ⇌ L-alanine + Glycine  (cytosol)
   Genes: (WP_001018214.1 or Y3Y_RS0111625) or Y3Y_RS0123700 or Y3Y_RS0103600 or Y3Y_RS0114695 or (WP_000133543.1 or Y3Y_RS0109190) or Y3Y_RS0123430
   MetaNetX MNXR63968

5. Hydrolysis of L-alanyl-L-histidine, EC 3.4.11.23
   L-alanyl-L-histidine + Water ⇌ L-alanine + L-histidine  (cytosol)
   Genes: (WP_001018214.1 or Y3Y_RS0111625) or Y3Y_RS0123700 or Y3Y_RS0103600 or Y3Y_RS0114695 or (WP_000133543.1 or Y3Y_RS0109190) or Y3Y_RS0123430
   MetaNetX MNXR63969

6. Hydrolysis of L-alanyl-L-leucine, EC 3.4.11.23
   L-alanyl-L-leucine + Water ⇌ L-alanine + L-leucine  (cytosol)
   Genes: (WP_001018214.1 or Y3Y_RS0111625) or Y3Y_RS0123700 or Y3Y_RS0103600 or Y3Y_RS0114695 or (Y3Y_RS0109190 or WP_000133543.1) or Y3Y_RS0123430
   MetaNetX MNXR14387

7. Hydrolysis of L-alanyl-L-threonine, EC 3.4.11.23
   L-alanyl-L-threonine + Water ⇌ L-alanine + L-threonine  (cytosol)
   Genes: (WP_001018214.1 or Y3Y_RS0111625) or Y3Y_RS0123700 or Y3Y_RS0103600 or Y3Y_RS0114695 or (WP_000133543.1 or Y3Y_RS0109190) or Y3Y_RS0123430
   MetaNetX MNXR80879

8. Hydrolysis of L-methionyl-L-alanine, EC 3.4.11.23
   Water + L-methionyl-L-alanine ⇌ L-alanine + L-methionine  (cytosol)
   Genes: (WP_001018214.1 or Y3Y_RS0111625) or Y3Y_RS0123700 or Y3Y_RS0103600 or Y3Y_RS0114695 or (WP_000133543.1 or Y3Y_RS0109190) or Y3Y_RS0123430
   MetaNetX MNXR80876

9. Hydrolysis of Glycyl-L-methionine, EC 3.4.11.23
   Glycyl-L-methionine + Water ⇌ Glycine + L-methionine  (cytosol)
   Genes: (Y3Y_RS0111625 or WP_001018214.1) or Y3Y_RS0123700 or Y3Y_RS0103600 or Y3Y_RS0114695 or (Y3Y_RS0109190 or WP_000133543.1) or Y3Y_RS0123430
   MetaNetX MNXR63965

10. Hydrolysis of Glycyl-L-asparagine, EC 3.4.11.23
   Glycyl-L-asparagine + Water ⇌ L-asparagine + Glycine  (cytosol)
   Genes: (Y3Y_RS0111625 or WP_001018214.1) or Y3Y_RS0123700 or Y3Y_RS0103600 or Y3Y_RS0114695 or (Y3Y_RS0109190 or WP_000133543.1) or Y3Y_RS0123430
   MetaNetX MNXR63971

11. Hydrolysis of Glycyl-L-aspartate, EC 3.4.11.23
   Glycyl-L-aspartate + Water ⇌ L-aspartate + Glycine  (cytosol)
   Genes: (Y3Y_RS0111625 or WP_001018214.1) or Y3Y_RS0123700 or Y3Y_RS0103600 or Y3Y_RS0114695 or (WP_000133543.1 or Y3Y_RS0109190) or Y3Y_RS0123430
   MetaNetX MNXR63975

12. Hydrolysis of Glycyl-L-glutamine, EC 3.4.11.23
   Glycyl-L-glutamine + Water ⇌ L-glutamine + Glycine  (cytosol)
   Genes: (WP_001018214.1 or Y3Y_RS0111625) or Y3Y_RS0123700 or Y3Y_RS0103600 or Y3Y_RS0114695 or (WP_000133543.1 or Y3Y_RS0109190) or Y3Y_RS0123430
   MetaNetX MNXR63972

13. Hydrolysis of Glycyl-L-glutamate, EC 3.4.11.23
   Glycyl-L-glutamate + Water ⇌ L-glutamate + Glycine  (cytosol)
   Genes: (WP_001018214.1 or Y3Y_RS0111625) or Y3Y_RS0123700 or Y3Y_RS0103600 or Y3Y_RS0114695 or (Y3Y_RS0109190 or WP_000133543.1) or Y3Y_RS0123430
   MetaNetX MNXR63973

14. Hydrolysis of Glycylleucine, EC 3.4.11.2
   Glycylleucine + Water ⇌ Glycine + L-leucine  (cytosol)
   Genes: (Y3Y_RS0111625 or WP_001018214.1) or Y3Y_RS0123700 or Y3Y_RS0103600 or Y3Y_RS0114695 or (Y3Y_RS0109190 or WP_000133543.1) or Y3Y_RS0123430
   MetaNetX MNXR100349

15. Hydrolysis of Glycylphenylalanine, EC 3.4.11.2
   Glycylphenylalanine + Water ⇌ Glycine + L-phenylalanine  (cytosol)
   Genes: (WP_001018214.1 or Y3Y_RS0111625) or Y3Y_RS0123700 or Y3Y_RS0103600 or Y3Y_RS0114695 or (Y3Y_RS0109190 or WP_000133543.1) or Y3Y_RS0123430
   MetaNetX MNXR100357

16. Hydrolysis of Prolylglycine, EC 3.4.13.18
   Glycylproline + Water ⇌ Glycine + L-proline  (cytosol)
   Genes: (WP_001018214.1 or Y3Y_RS0111625) or Y3Y_RS0123700 or Y3Y_RS0103600 or Y3Y_RS0114695 or (Y3Y_RS0109190 or WP_000133543.1) or Y3Y_RS0123430
   MetaNetX MNXR100360

17. Hydrolysis of Glycyl-L-tyrosine, EC 3.4.11.23
   Glycyl-L-tyrosine + Water ⇌ Glycine + L-tyrosine  (cytosol)
   Genes: (Y3Y_RS0111625 or WP_001018214.1) or Y3Y_RS0123700 or Y3Y_RS0103600 or Y3Y_RS0114695 or (WP_000133543.1 or Y3Y_RS0109190) or Y3Y_RS0123430
   MetaNetX MNXR29607

18. Gly-Cys aminopeptidase
   Gly-Cys + Water → L-cysteine + Glycine  (cytosol)
   Genes: (Y3Y_RS0111625 or WP_001018214.1) or Y3Y_RS0123700 or Y3Y_RS0103600 or Y3Y_RS0114695 or (Y3Y_RS0109190 or WP_000133543.1) or Y3Y_RS0123430
   MetaNetX MNXR29604